formaldehyde oxidation I in an organism or community that the file does not name
Subsystem of metaCycRxns (SysBioChalmers/RAVEN), a genome-scale metabolic model of an organism or community that the file does not name. It holds 6 reactions.

1. 3-hexulose-6-phosphate isomerase, EC 5.3.1.27
   D-arabino-6-Phospho-hex-3-ulose ⇌ 6-O-phosphonato-beta-D-fructofuranose

2. beta-D-Glucose 6-phosphate ketol-isomerase, EC 5.3.1.9
   D-glucose-6-phosphate ⇌ 6-O-phosphonato-beta-D-fructofuranose

3. D-arabino-3-Hexulose 6-phosphate formaldehyde-lyase, EC 4.1.2.43
   D-arabino-6-Phospho-hex-3-ulose ⇌ Formaldehyde + D-Ribulose5-phosphate

4. D-Glucose-6-phosphate:NADP+ 1-oxoreductase, EC 1.1.1.49
   D-glucose-6-phosphate + NADP → 6-phospho-D-glucono-1-5-lactone + NADPH + H+

5. 6-Phospho-D-glucono-1,5-lactone lactonohydrolase, EC 3.1.1.31
   6-phospho-D-glucono-1-5-lactone + H2O → 6-Phospho-D-gluconate + H+

6. rxn11040, EC 1.1.1.343
   6-Phospho-D-gluconate + NAD → CO2 + NADH + D-Ribulose5-phosphate
   Evidence: PMID 16233677, 15231785, 10658669